One subsystem of SRR9275517.asm1 (Gibbons-Lab/2021_microbiome_course_data), a genome-scale metabolic model of an organism or community that the file does not name: 4 reactions and 3 genes.
The model file names no subsystems; reactions are grouped by the subsystem or pathway that their identifiers have in BiGG, VMH, KEGG or MetaCyc, so a group may be only a fragment of its pathway.

- H2O + Thiamin monophosphate -> Phosphate + Thiamin in the cytosol. Thiamin phosphatase (EC 3.1.3.2), no gene assigned.
- ATP + Thiamin -> AMP + H+ + Thiamine diphosphate in the cytosol. Thiamine diphosphokinase (EC 2.7.6.2), encoded by k141_39_138.
- H2O + Thiamin -> 4-Amino-5-hydroxymethyl-2-methylpyrimidine + 4-Methyl-5-(2-hydroxyethyl)-thiazole + H+ in the cytosol. Thiaminase (EC 3.5.99.2), encoded by k141_16_44.
- L-Cysteine + 1-deoxy-D-xylulose + Oxidized ferredoxin + L-Tyrosine -> 4-Hydroxy-benzyl alcohol + 4-Methyl-5-(2-hydroxyethyl)-thiazole + CO2 + Reduced ferredoxin + H2O + 2 H+ + Ammonium + Pyruvate in the cytosol. Thiazole synthesis from xylulose, encoded by k141_24_69.

Genes: k141_24_69, k141_39_138, k141_16_44

Subsystem: Thiamine metabolism